1307428.4 (emmamglass/PATHGENN): Starch and sucrose metabolism
Organism: Fusobacterium nucleatum subsp. nucleatum ChDC F316
6 reactions and 6 genes.
The model file names no subsystems; reactions are grouped by the subsystem or pathway that their identifiers have in BiGG, VMH, KEGG or MetaCyc, so a group may be only a fragment of its pathway.
Identifiers like fnu:FN0855 are KEGG genes, often of other species, which seem to stand in for this genome's matching genes.

reaction | equation | compartment | EC | gene rule | PMID
Adenosine Diphosphate Glucose Pyrophosphorylase | Glucose-1-phosphate + ATP -> ADPglucose + PPi | cytosol | 2.7.7.27 | fnu:FN0855 or fnu:FN0854 | -
rxn11965 | TRHL + Protein N-pros-phosphohistidine <-> Trehalose 6-phosphate + Protein histidine | cytosol | 2.7.1.69 | fnu:FN0915 | -
Protein-N(pai)-phosphohistidine:sugar N(pai)-phosphotransferase | Maltose + Protein N-pros-phosphohistidine <-> maltose-6-phosphate + Protein histidine | cytosol | 2.7.1.69 | fnu:FN0915 | -
1,4-alpha-D-Glucan:orthophosphate alpha-D-glucosyltransferase | Amylose + Glucose-1-phosphate <-> Starch + Phosphate | cytosol | 2.4.1.1 | fnu:FN0857 or fnu:FN0858 | -
Beta-Fructofuranosidase | 6-Phosphosucrose + H2O <-> D-glucose-6-phosphate + D-Fructose | cytosol | 3.2.1.26 | fhw:RN87_09490 | -
R06088 | Sucrose + H2O <-> FRUCTOSE + ALPHA-D-GLUCOSE | cytosol | 3.2.1.20, 3.2.1.26, 3.2.1.48 | fhw:RN87_09490 | -